One subsystem of AGORA2 Leptotrichia goodfellowii DSM 19756, a genome-scale metabolic model of Leptotrichia goodfellowii DSM 19756, version 2.01: 13 reactions.
Reactions are grouped by the subsystem they have in other AGORA2 strains.

- chorismate → 4-hydroxybenzoate + Pyruvate in the cytoplasm. Chorismate pyruvate lyase (EC 4.1.3.40), no gene assigned.
- 4-hydroxybenzoate + all-trans-Octaprenyl diphosphate → 3-Octaprenyl-4-hydroxybenzoate + Diphosphate in the cytoplasm. Hydroxybenzoate octaprenyltransferase (EC 2.5.1.39), no gene assigned.
- 3-Octaprenyl-4-hydroxybenzoate + H+ → 2-Octaprenylphenol + CO2 in the cytoplasm. Octaprenyl-hydroxybenzoate decarboxylase (EC 4.1.1.-), no gene assigned.
- 2-Octaprenylphenol + 2 ATP + 3 H2O + NAD+ → 2-Octaprenyl-6-hydroxyphenol + 2 ADP + 3 H+ + NADH + 2 phosphate in the cytoplasm. 2-Octaprenylphenol hydroxylase (anaerobic), no gene assigned.
- 2-Octaprenyl-6-hydroxyphenol + S-Adenosyl-L-methionine → 2-Octaprenyl-6-methoxyphenol + S-Adenosyl-L-homocysteine + H+ in the cytoplasm. 2-octaprenyl-6-hydroxyphenol methylase (EC 2.1.1.222, 2.1.1.64), no gene assigned.
- 2-Octaprenyl-6-methoxyphenol + 2 ATP + 3 H2O + NAD+ → 2-Octaprenyl-6-methoxy-1,4-benzoquinol + 2 ADP + 3 H+ + NADH + 2 phosphate in the cytoplasm. 2-octaprenyl-6-methoxyphenol hydroxylase (anaerobic) (EC 1.14.13.-), no gene assigned.
- 2-Octaprenyl-6-methoxy-1,4-benzoquinol + S-Adenosyl-L-methionine → 2-Octaprenyl-3-methyl-6-methoxy- 1,4-benzoquinol + S-Adenosyl-L-homocysteine + H+ in the cytoplasm. 2-Octaprenyl-6-methoxy-benzoquinol methylase (EC 2.1.1.201), no gene assigned.
- 2-Octaprenyl-3-methyl-6-methoxy- 1,4-benzoquinol + 2 ATP + 3 H2O + NAD+ → 2-Octaprenyl-3-methyl-5-hydroxy-6-methoxy-1,4-benzoquinol + 2 ADP + 3 H+ + NADH + 2 phosphate in the cytoplasm. 2-Octaprenyl-3-methyl-6-methoxy-1,4-benzoquinol hydroxylase (anaerobic) (EC 1.14.13.-), no gene assigned.
- 2-Octaprenyl-3-methyl-5-hydroxy-6-methoxy-1,4-benzoquinol + S-Adenosyl-L-methionine → S-Adenosyl-L-homocysteine + H+ + Ubiquinol-8 in the cytoplasm. 3-Dimethylubiquinonol 3-methyltransferase (EC 2.1.1.64), no gene assigned.
- S-Adenosyl-L-homocysteine + H+ + Menaquinone 7 → 2-Demethylmenaquinone 7 + S-Adenosyl-L-methionine in the cytoplasm. S-adenosylmethione:2-demthylmenaquinone methyltransferase (menaquinone 7), reversed (EC 2.1.1.163), no gene assigned.
- 2-Demethylmenaquinone 7 + CO2 + NADH + Diphosphate → 1,4-Dihydroxy-2-naphthoate + all-trans-Heptaprenyl diphosphate + NAD+ in the cytoplasm. 1,4-dihydroxy-2-naphthoate polyprenyltransferase (EC 2.5.1.74), no gene assigned.
- 1,4-Dihydroxy-2-naphthoate + H+ + all-trans-Octaprenyl diphosphate → 2-Demethylmenaquinol 8 + CO2 + Diphosphate in the cytoplasm. 1,4-dihydroxy-2-naphthoate octaprenyltransferase (EC 2.5.1.74), no gene assigned.
- 2-Demethylmenaquinol 8 + S-Adenosyl-L-methionine → S-Adenosyl-L-homocysteine + H+ + Menaquinol 8 in the cytoplasm. S-adenosylmethione:2-demthylmenaquinole methyltransferase (menaquinone 8) (EC 2.1.1.163), no gene assigned.

Subsystem: Ubiquinone and other terpenoid-quinone biosynthesis